A KEGG organism pathway
Organism: Spiractinospora alimapuensis (Prokaryotes > Bacteria > Actinomycetota > Spiractinospora) (part 3 of 7)
Projected from a reference pathway through KEGG orthologs, so not all of it need apply to this organism.

Reaction sequence 41 (genes listed for only part of it)
Step 9: From the product of step 7: 6-(Hydroxymethyl)-7,8-dihydropterin <=> Dihydropteroate. 6-(Hydroxymethyl)-7,8-dihydropterin + 4-Aminobenzoate <=> Dihydropteroate + H2O (R03066, EC 2.5.1.15). Catalysed by dihydropteroate synthase: folP (J4H86_04115), folP (J4H86_19150).
Step 10: From the product of step 8: 6-Hydroxymethyl-7,8-dihydropterin diphosphate <=> Dihydropteroate. 6-Hydroxymethyl-7,8-dihydropterin diphosphate + 4-Aminobenzoate <=> Diphosphate + Dihydropteroate (R03067, EC 2.5.1.15). Catalysed by dihydropteroate synthase: folP.
Step 11: Dihydropteroate <=> Dihydrofolate. ATP + Dihydropteroate + L-Glutamate <=> ADP + Orthophosphate + Dihydrofolate (R02237, EC 6.3.2.12, 6.3.2.17). Catalysed by dihydrofolate synthase / folylpolyglutamate synthase: J4H86_24805.
Step 12: Dihydrofolate <=> Tetrahydrofolate. Reaction R00936 or R00939. No gene is listed for this step.

Reaction sequence 42 (genes listed for only part of it)
Step 1: alpha-D-Glucose <=> alpha-D-Glucose 6-phosphate. ATP + alpha-D-Glucose <=> ADP + alpha-D-Glucose 6-phosphate (R01786, EC 2.7.1.2). Catalysed by glucokinase: J4H86_05450, J4H86_17485. Alternatively: Polyphosphate + alpha-D-Glucose <=> Polyphosphate + alpha-D-Glucose 6-phosphate (R02189, EC 2.7.1.63). Catalysed by polyphosphate glucokinase: J4H86_01260.
Step 2: alpha-D-Glucose 6-phosphate <=> D-Fructose 6-phosphate. Reaction R13199 (J4H86_26145), as in step 9 of reaction sequence 2.
Step 3: D-Fructose 6-phosphate <=> D-Fructose 1,6-bisphosphate. ATP + D-Fructose 6-phosphate <=> ADP + D-Fructose 1,6-bisphosphate (R00756, EC 2.7.1.11). Catalysed by ATP-dependent phosphofructokinase / diphosphate-dependent phosphofructokinase: J4H86_05435.
Step 4: D-Fructose 1,6-bisphosphate <=> Glycerone phosphate + D-Glyceraldehyde 3-phosphate (R01068, EC 4.1.2.13). Catalysed by fructose-bisphosphate aldolase, class II: J4H86_09075, fbaA (J4H86_17330).
Step 5: Glycerone phosphate <=> D-Glyceraldehyde 3-phosphate. D-Glyceraldehyde 3-phosphate <=> Glycerone phosphate (R01015, EC 5.3.1.1). Catalysed by triosephosphate isomerase (TIM): J4H86_26060.
Step 6: D-Glyceraldehyde 3-phosphate <=> 3-Phospho-D-glyceroyl phosphate. Reaction R01061 or R01063. No gene is listed for this step.
Step 7: 3-Phospho-D-glyceroyl phosphate <=> 3-Phospho-D-glycerate. ATP + 3-Phospho-D-glycerate <=> ADP + 3-Phospho-D-glyceroyl phosphate (R01512, EC 2.7.2.3). Catalysed by phosphoglycerate kinase: J4H86_26055.
Step 8: 3-Phospho-D-glycerate <=> 2-Phospho-D-glycerate. 2-Phospho-D-glycerate <=> 3-Phospho-D-glycerate (R01518, EC 5.4.2.11). Catalysed by 2,3-bisphosphoglycerate-dependent phosphoglycerate mutase: J4H86_18200.
Step 9: 2-Phospho-D-glycerate <=> Phosphoenolpyruvate. 2-Phospho-D-glycerate <=> Phosphoenolpyruvate + H2O (R00658, EC 4.2.1.11). Catalysed by enolase 1/2/3: eno (J4H86_21815).
Step 10: Phosphoenolpyruvate <=> Pyruvate. ATP + Pyruvate <=> ADP + Phosphoenolpyruvate (R00200, EC 2.7.1.40). Catalysed by pyruvate kinase: pyk (J4H86_04605).

Reaction sequence 43 (genes listed for only part of it)
Step 1: CO2 + D-Ribulose 1,5-bisphosphate <=> 3-Phospho-D-glycerate. Reaction R00024. No gene is listed for this step.
Step 2: 3-Phospho-D-glycerate <=> 3-Phospho-D-glyceroyl phosphate. Reaction R01512 (J4H86_26055), as in step 7 of reaction sequence 42.
Step 3: 3-Phospho-D-glyceroyl phosphate <=> D-Glyceraldehyde 3-phosphate. Reaction R01061 or R01063. No gene is listed for this step.
Step 4: D-Glyceraldehyde 3-phosphate <=> Glycerone phosphate. Reaction R01015 (J4H86_26060), as in step 5 of reaction sequence 42.
Step 5: D-Glyceraldehyde 3-phosphate + Glycerone phosphate <=> D-Fructose 1,6-bisphosphate. Reaction R01068 (J4H86_09075, fbaA), as in step 4 of reaction sequence 42.
Step 6: D-Fructose 1,6-bisphosphate <=> D-Fructose 6-phosphate. D-Fructose 1,6-bisphosphate + H2O <=> D-Fructose 6-phosphate + Orthophosphate (R00762, EC 3.1.3.11). Catalysed by fructose-1,6-bisphosphatase II: glpX (J4H86_22095).
Step 7: D-Fructose 6-phosphate + D-Glyceraldehyde 3-phosphate <=> D-Erythrose 4-phosphate + D-Xylulose 5-phosphate. Reaction R01067 (J4H86_21705), as in step 8 of reaction sequence 2.
Step 8: D-Erythrose 4-phosphate + Glycerone phosphate <=> Sedoheptulose 1,7-bisphosphate. Sedoheptulose 1,7-bisphosphate <=> Glycerone phosphate + D-Erythrose 4-phosphate (R01829, EC 4.1.2.13). Catalysed by fructose-bisphosphate aldolase, class II: J4H86_09075, fbaA.
Step 9: From the product of step 7: D-Erythrose 4-phosphate + D-Fructose 6-phosphate <=> Sedoheptulose 7-phosphate + D-Glyceraldehyde 3-phosphate. Reaction R08575 (tal), as in step 7 of reaction sequence 2.
Step 10: From the product of step 8: Sedoheptulose 1,7-bisphosphate <=> Sedoheptulose 7-phosphate. Reaction R01845. No gene is listed for this step.
Step 11: Sedoheptulose 7-phosphate + D-Glyceraldehyde 3-phosphate <=> D-Ribose 5-phosphate + D-Xylulose 5-phosphate. Reaction R01641 (J4H86_21705), as in step 6 of reaction sequence 2.
Step 12: D-Ribose 5-phosphate <=> D-Ribulose 5-phosphate. Reaction R01056 (J4H86_24725), as in step 5 of reaction sequence 2.
Step 13: From the product of step 11: D-Xylulose 5-phosphate <=> D-Ribulose 5-phosphate. Reaction R01529 (rpe), as in step 4 of reaction sequence 2.
Step 14: D-Ribulose 5-phosphate <=> D-Ribulose 1,5-bisphosphate. Reaction R01523. No gene is listed for this step.

Reaction sequence 44 (genes listed for only part of it)
Step 1: Uroporphyrinogen III <=> Precorrin 2. Reaction R03194 (cobA, J4H86_17145), as in step 6 of reaction sequence 10.
Step 2: Precorrin 2 <=> Precorrin 3A. S-Adenosyl-L-methionine + Precorrin 2 <=> S-Adenosyl-L-homocysteine + Precorrin 3A + H+ (R03948, EC 2.1.1.130). Catalysed by precorrin-2 C20-methyltransferase / precorrin-3B C17-methyltransferase: J4H86_16750.
Step 3: Precorrin 3A <=> Precorrin 3B. Precorrin 3A + Oxygen + NADH + H+ <=> Precorrin 3B + NAD+ + H2O (R05217, EC 1.14.13.83). Catalysed by precorrin-3B synthase: cobG (J4H86_16740).
Step 4: Precorrin 3B <=> Precorrin 4. S-Adenosyl-L-methionine + Precorrin 3B <=> S-Adenosyl-L-homocysteine + Precorrin 4 (R05180, EC 2.1.1.131). Catalysed by precorrin-2 C20-methyltransferase / precorrin-3B C17-methyltransferase: J4H86_16750.
Step 5: Precorrin 4 <=> Precorrin 5. S-Adenosyl-L-methionine + Precorrin 4 <=> S-Adenosyl-L-homocysteine + Precorrin 5 (R05181, EC 2.1.1.133). Catalysed by precorrin-4/cobalt-precorrin-4 C11-methyltransferase: cobM (J4H86_16765).
Step 6: Precorrin 5 <=> Precorrin 6X. Reaction R05219. No gene is listed for this step.
Step 7: Precorrin 6X <=> Precorrin 6Y. Precorrin 6Y + NADP+ <=> Precorrin 6X + NADPH + H+ (R05150, EC 1.3.1.54). Catalysed by precorrin-6A/cobalt-precorrin-6A reductase: J4H86_16755.
Step 8: Precorrin 6Y <=> Precorrin 8X. 2 S-Adenosyl-L-methionine + Precorrin 6Y <=> 2 S-Adenosyl-L-homocysteine + Precorrin 8X + CO2 (R05149, EC 2.1.1.132). Catalysed by precorrin-6B C5,15-methyltransferase / cobalt-precorrin-6B C5,C15-methyltransferase: cbiE (J4H86_16770).
Step 9: Precorrin 8X <=> Hydrogenobyrinate (R05177, EC 5.4.99.61). Catalysed by precorrin-8X/cobalt-precorrin-8 methylmutase: J4H86_16745.
Step 10: Hydrogenobyrinate <=> Hydrogenobyrinate a,c diamide. Hydrogenobyrinate + 2 L-Glutamine + 2 ATP + 2 H2O <=> Hydrogenobyrinate a,c diamide + 2 Orthophosphate + 2 L-Glutamate + 2 ADP (R05224, EC 6.3.5.9). Catalysed by cobyrinic acid a,c-diamide synthase: J4H86_24615.
Step 11: Hydrogenobyrinate a,c diamide <=> Cob(II)yrinate a,c diamide. Hydrogenobyrinate a,c diamide + Cobalt ion + ATP + H2O <=> Cob(II)yrinate a,c diamide + Orthophosphate + ADP + H+ (R05227, EC 6.6.1.2). Catalysed by cobaltochelatase CobN: cobN (J4H86_24530).

Reaction sequence 45 (genes listed for only part of it)
Step 1: L-Aspartate <=> 4-Phospho-L-aspartate. Reaction R00480 (J4H86_16685), as in step 1 of reaction sequence 6.
Step 2: 4-Phospho-L-aspartate <=> L-Aspartate 4-semialdehyde. Reaction R02291 (J4H86_16690), as in step 2 of reaction sequence 6.
Step 3: L-Aspartate 4-semialdehyde <=> (2S,4S)-4-Hydroxy-2,3,4,5-tetrahydrodipicolinate. L-Aspartate 4-semialdehyde + Pyruvate <=> (2S,4S)-4-Hydroxy-2,3,4,5-tetrahydrodipicolinate + H2O (R10147, EC 4.3.3.7). Catalysed by 4-hydroxy-tetrahydrodipicolinate synthase: dapA (J4H86_07950), J4H86_08810.
Step 4: (2S,4S)-4-Hydroxy-2,3,4,5-tetrahydrodipicolinate <=> 2,3,4,5-Tetrahydrodipicolinate. 2,3,4,5-Tetrahydrodipicolinate + NAD+ + H2O <=> (2S,4S)-4-Hydroxy-2,3,4,5-tetrahydrodipicolinate + NADH + H+ (R04198, EC 1.17.1.8). Catalysed by 4-hydroxy-tetrahydrodipicolinate reductase: J4H86_07980. Alternatively: 2,3,4,5-Tetrahydrodipicolinate + NADP+ + H2O <=> (2S,4S)-4-Hydroxy-2,3,4,5-tetrahydrodipicolinate + NADPH + H+ (R04199, EC 1.17.1.8). Catalysed by 4-hydroxy-tetrahydrodipicolinate reductase: J4H86_07980.
Step 5: 2,3,4,5-Tetrahydrodipicolinate <=> N-Succinyl-2-L-amino-6-oxoheptanedioate. Reaction R04365. No gene is listed for this step.
Step 6: N-Succinyl-2-L-amino-6-oxoheptanedioate <=> N-Succinyl-LL-2,6-diaminoheptanedioate. N-Succinyl-LL-2,6-diaminoheptanedioate + 2-Oxoglutarate <=> N-Succinyl-2-L-amino-6-oxoheptanedioate + L-Glutamate (R04475, EC 2.6.1.17). Catalysed by acetylornithine/N-succinyldiaminopimelate aminotransferase: J4H86_25760; N-succinyldiaminopimelate aminotransferase: J4H86_10565.
Step 7: N-Succinyl-LL-2,6-diaminoheptanedioate <=> LL-2,6-Diaminoheptanedioate. N-Succinyl-LL-2,6-diaminoheptanedioate + H2O <=> Succinate + LL-2,6-Diaminoheptanedioate (R02734, EC 3.5.1.18). Catalysed by succinyl-diaminopimelate desuccinylase: J4H86_10335, J4H86_23935, J4H86_24385.
Step 8: LL-2,6-Diaminoheptanedioate <=> meso-2,6-Diaminoheptanedioate (R02735, EC 5.1.1.7). Catalysed by diaminopimelate epimerase: J4H86_07810.
Step 9: meso-2,6-Diaminoheptanedioate <=> L-Lysine. meso-2,6-Diaminoheptanedioate <=> L-Lysine + CO2 (R00451, EC 4.1.1.20). Catalysed by diaminopimelate decarboxylase: lysA (J4H86_11490).

Reaction sequence 46 (genes listed for only part of it)
Step 1: L-Glutamate <=> L-Glutamyl-tRNA(Glu). tRNA(Glu) + L-Glutamate + ATP <=> L-Glutamyl-tRNA(Glu) + Diphosphate + AMP (R05578, EC 6.1.1.17). Catalysed by glutamyl-tRNA synthetase: J4H86_23100.
Step 2: L-Glutamyl-tRNA(Glu) <=> (S)-4-Amino-5-oxopentanoate. Reaction R04109 (J4H86_17135), as in step 1 of reaction sequence 8.
Step 3: (S)-4-Amino-5-oxopentanoate <=> 5-Aminolevulinate. Reaction R02272 (J4H86_00270, hemL), as in step 2 of reaction sequence 8.
Step 4: 5-Aminolevulinate <=> Porphobilinogen. Reaction R00036 (hemB), as in step 3 of reaction sequence 8.
Step 5: Porphobilinogen <=> Hydroxymethylbilane. Reaction R00084 (hemC), as in step 4 of reaction sequence 8.
Step 6: Hydroxymethylbilane <=> Uroporphyrinogen III. Reaction R03165 (J4H86_17145), as in step 5 of reaction sequence 8.
Step 7: Uroporphyrinogen III <=> Coproporphyrinogen III. Reaction R03197 (hemE), as in step 6 of reaction sequence 8.
Step 8: Coproporphyrinogen III <=> Protoporphyrinogen IX. Reaction R03220 or R06895. No gene is listed for this step.
Step 9: Protoporphyrinogen IX <=> Protoporphyrin. Protoporphyrinogen IX + 3 Oxygen <=> Protoporphyrin + 3 Hydrogen peroxide (R03222, EC 1.3.3.4). Catalysed by protoporphyrinogen/coproporphyrinogen III oxidase: hemG, J4H86_03890.
Step 10: Protoporphyrin <=> Heme. Protoporphyrin + Fe2+ <=> Heme + 2 H+ (R00310, EC 4.98.1.1). Catalysed by protoporphyrin/coproporphyrin ferrochelatase: J4H86_00555.

Reaction sequence 47
Step 1: Phenylacetic acid <=> Phenylacetyl-CoA. ATP + Phenylacetic acid + CoA <=> AMP + Diphosphate + Phenylacetyl-CoA (R02539, EC 6.2.1.30). Catalysed by phenylacetate-CoA ligase: paaF (J4H86_11610), J4H86_22800.
Step 2: Phenylacetyl-CoA <=> 2-(1,2-Epoxy-1,2-dihydrophenyl)acetyl-CoA. Phenylacetyl-CoA + Oxygen + NADPH + H+ <=> 2-(1,2-Epoxy-1,2-dihydrophenyl)acetyl-CoA + H2O + NADP+ (R09838, EC 1.14.13.149). Catalysed by ring-1,2-phenylacetyl-CoA epoxidase subunit PaaA: paaA (J4H86_11625); ring-1,2-phenylacetyl-CoA epoxidase subunit PaaB: paaB (J4H86_11630); ring-1,2-phenylacetyl-CoA epoxidase subunit PaaC: paaC (J4H86_11635); ring-1,2-phenylacetyl-CoA epoxidase subunit PaaD: paaJ (J4H86_11640); ring-1,2-phenylacetyl-CoA epoxidase subunit PaaE: paaK (J4H86_11645).
Step 3: 2-(1,2-Epoxy-1,2-dihydrophenyl)acetyl-CoA <=> 2-Oxepin-2(3H)-ylideneacetyl-CoA (R09837, EC 5.3.3.18). Catalysed by 2-(1,2-epoxy-1,2-dihydrophenyl)acetyl-CoA isomerase: J4H86_10310.
Step 4: 2-Oxepin-2(3H)-ylideneacetyl-CoA <=> 3-Oxo-5,6-dehydrosuberyl-CoA semialdehyde. 2-Oxepin-2(3H)-ylideneacetyl-CoA + H2O <=> 3-Oxo-5,6-dehydrosuberyl-CoA semialdehyde (R09836, EC 3.3.2.12). Catalysed by oxepin-CoA hydrolase / 3-oxo-5,6-dehydrosuberyl-CoA semialdehyde dehydrogenase: paaZ (J4H86_11620).
Step 5: 3-Oxo-5,6-dehydrosuberyl-CoA semialdehyde <=> 3-Oxo-5,6-dehydrosuberyl-CoA. 3-Oxo-5,6-dehydrosuberyl-CoA semialdehyde + NADP+ + H2O <=> 3-Oxo-5,6-dehydrosuberyl-CoA + NADPH + H+ (R09820, EC 1.2.1.91). Catalysed by oxepin-CoA hydrolase / 3-oxo-5,6-dehydrosuberyl-CoA semialdehyde dehydrogenase: paaZ.
Step 6: 3-Oxo-5,6-dehydrosuberyl-CoA <=> 5-Carboxy-2-pentenoyl-CoA. 3-Oxo-5,6-dehydrosuberyl-CoA + CoA <=> 5-Carboxy-2-pentenoyl-CoA + Acetyl-CoA (R09839, EC 2.3.1.223). Catalysed by 2-(1,2-epoxy-1,2-dihydrophenyl)acetyl-CoA isomerase: J4H86_10310.
Step 7: 5-Carboxy-2-pentenoyl-CoA <=> (3S)-3-Hydroxyadipyl-CoA. 5-Carboxy-2-pentenoyl-CoA + H2O <=> (3S)-3-Hydroxyadipyl-CoA (R06942, EC 4.2.1.17). Catalysed by enoyl-CoA hydratase: J4H86_22790.
Step 8: (3S)-3-Hydroxyadipyl-CoA <=> 3-Oxoadipyl-CoA. (3S)-3-Hydroxyadipyl-CoA + NAD+ <=> 3-Oxoadipyl-CoA + NADH + H+ (R06941, EC 1.1.1.157). Catalysed by 3-hydroxybutyryl-CoA dehydrogenase: J4H86_11255, J4H86_22780.
Step 9: 3-Oxoadipyl-CoA <=> Succinyl-CoA. Succinyl-CoA + Acetyl-CoA <=> CoA + 3-Oxoadipyl-CoA (R00829, EC 2.3.1.16). Catalysed by acetyl-CoA acyltransferase: J4H86_17345, J4H86_00705.

Reaction sequence 48 (genes listed for only part of it)
Step 1: Oxaloacetate <=> Phosphoenolpyruvate. GTP + Oxaloacetate <=> GDP + Phosphoenolpyruvate + CO2 (R00431, EC 4.1.1.32). Catalysed by phosphoenolpyruvate carboxykinase (GTP): J4H86_24755. Alternatively: ITP + Oxaloacetate <=> IDP + Phosphoenolpyruvate + CO2 (R00726, EC 4.1.1.32). Catalysed by phosphoenolpyruvate carboxykinase (GTP): J4H86_24755.
Step 2: Phosphoenolpyruvate <=> 2-Phospho-D-glycerate. Reaction R00658 (eno), as in step 9 of reaction sequence 42.
Step 3: 2-Phospho-D-glycerate <=> 3-Phospho-D-glycerate. Reaction R01518 (J4H86_18200), as in step 8 of reaction sequence 42.
Step 4: 3-Phospho-D-glycerate <=> 3-Phospho-D-glyceroyl phosphate. Reaction R01512 (J4H86_26055), as in step 7 of reaction sequence 42.
Step 5: 3-Phospho-D-glyceroyl phosphate <=> D-Glyceraldehyde 3-phosphate. Reaction R01061 or R01063. No gene is listed for this step.
Step 6: D-Glyceraldehyde 3-phosphate <=> Glycerone phosphate. Reaction R01015 (J4H86_26060), as in step 5 of reaction sequence 42.
Step 7: Glycerone phosphate + D-Glyceraldehyde 3-phosphate <=> D-Fructose 1,6-bisphosphate. Reaction R01068 (J4H86_09075, fbaA), as in step 4 of reaction sequence 42.
Step 8: D-Fructose 1,6-bisphosphate <=> D-Fructose 6-phosphate. Reaction R00762 (glpX), as in step 6 of reaction sequence 43.

Reaction sequence 49 (genes listed for only part of it)
Step 1: D-Glyceraldehyde 3-phosphate + Pyruvate <=> 1-Deoxy-D-xylulose 5-phosphate. Pyruvate + D-Glyceraldehyde 3-phosphate <=> 1-Deoxy-D-xylulose 5-phosphate + CO2 (R05636, EC 2.2.1.7). Catalysed by 1-deoxy-D-xylulose-5-phosphate synthase: J4H86_00640.
Step 2: 1-Deoxy-D-xylulose 5-phosphate <=> 2-C-Methyl-D-erythritol 4-phosphate. 2-C-Methyl-D-erythritol 4-phosphate + NADP+ <=> 1-Deoxy-D-xylulose 5-phosphate + NADPH + H+ (R05688, EC 1.1.1.267). Catalysed by 1-deoxy-D-xylulose-5-phosphate reductoisomerase: J4H86_08300.
Step 3: 2-C-Methyl-D-erythritol 4-phosphate <=> 4-(Cytidine 5'-diphospho)-2-C-methyl-D-erythritol. Reaction R05633. No gene is listed for this step.
Step 4: 4-(Cytidine 5'-diphospho)-2-C-methyl-D-erythritol <=> 2-Phospho-4-(cytidine 5'-diphospho)-2-C-methyl-D-erythritol. 4-(Cytidine 5'-diphospho)-2-C-methyl-D-erythritol + ATP <=> 2-Phospho-4-(cytidine 5'-diphospho)-2-C-methyl-D-erythritol + ADP (R05634, EC 2.7.1.148). Catalysed by 4-diphosphocytidyl-2-C-methyl-D-erythritol kinase: J4H86_21695.
Step 5: 2-Phospho-4-(cytidine 5'-diphospho)-2-C-methyl-D-erythritol <=> 2-C-Methyl-D-erythritol 2,4-cyclodiphosphate. 2-Phospho-4-(cytidine 5'-diphospho)-2-C-methyl-D-erythritol <=> 2-C-Methyl-D-erythritol 2,4-cyclodiphosphate + CMP (R05637, EC 4.6.1.12). Catalysed by 2-C-methyl-D-erythritol 2,4-cyclodiphosphate synthase: J4H86_18225.
Step 6: 2-C-Methyl-D-erythritol 2,4-cyclodiphosphate <=> 1-Hydroxy-2-methyl-2-butenyl 4-diphosphate. 2-C-Methyl-D-erythritol 2,4-cyclodiphosphate + 2 Reduced ferredoxin <=> 1-Hydroxy-2-methyl-2-butenyl 4-diphosphate + H2O + 2 Oxidized ferredoxin (R08689, EC 1.17.7.1). Catalysed by (E)-4-hydroxy-3-methylbut-2-enyl-diphosphate synthase: ispG (J4H86_08290). Alternatively: 1-Hydroxy-2-methyl-2-butenyl 4-diphosphate + H2O + Oxidized flavodoxin <=> 2-C-Methyl-D-erythritol 2,4-cyclodiphosphate + Reduced flavodoxin (R10859, EC 1.17.7.3). Catalysed by (E)-4-hydroxy-3-methylbut-2-enyl-diphosphate synthase: ispG.
Step 7: 1-Hydroxy-2-methyl-2-butenyl 4-diphosphate <=> Isopentenyl diphosphate. 1-Hydroxy-2-methyl-2-butenyl 4-diphosphate + 2 Reduced ferredoxin + 2 H+ <=> Isopentenyl diphosphate + 2 Oxidized ferredoxin + H2O (R05884, EC 1.17.7.4). Catalysed by 4-hydroxy-3-methylbut-2-en-1-yl diphosphate reductase: J4H86_22135.
Step 8: Isopentenyl diphosphate <=> Dimethylallyl diphosphate (R01123, EC 5.3.3.2). Catalysed by isopentenyl-diphosphate Delta-isomerase: idi (J4H86_03225).

Reaction sequence 50
Step 1: L-Glutamine <=> Carbamoyl phosphate. 2 ATP + L-Glutamine + HCO3- + H2O <=> 2 ADP + Orthophosphate + L-Glutamate + Carbamoyl phosphate (R00575, EC 6.3.5.5). Catalysed by carbamoyl-phosphate synthase large subunit: carB (J4H86_05315); carbamoyl-phosphate synthase small subunit: carA (J4H86_05320).
Step 2: Carbamoyl phosphate <=> N-Carbamoyl-L-aspartate. Carbamoyl phosphate + L-Aspartate <=> Orthophosphate + N-Carbamoyl-L-aspartate (R01397, EC 2.1.3.2). Catalysed by aspartate carbamoyltransferase catalytic subunit: J4H86_05330.
Step 3: N-Carbamoyl-L-aspartate <=> (S)-Dihydroorotate. (S)-Dihydroorotate + H2O <=> N-Carbamoyl-L-aspartate (R01993, EC 3.5.2.3). Catalysed by dihydroorotase: J4H86_00035, J4H86_05325, J4H86_14085, J4H86_26975.
Step 4: (S)-Dihydroorotate <=> Orotate. (S)-Dihydroorotate + Quinone <=> Orotate + Hydroquinone (R01868, EC 1.3.5.2). Catalysed by dihydroorotate dehydrogenase: J4H86_25410. Alternatively: (S)-Dihydroorotate + NAD+ <=> Orotate + H+ + NADH (R01869, EC 1.3.1.14). Catalysed by dihydroorotate dehydrogenase electron transfer subunit: J4H86_05310; dihydroorotate dehydrogenase (NAD+) catalytic subunit: J4H86_05305.
Step 5: Orotate + 5-Phospho-alpha-D-ribose 1-diphosphate <=> Orotidine 5'-phosphate. Orotidine 5'-phosphate + Diphosphate <=> Orotate + 5-Phospho-alpha-D-ribose 1-diphosphate (R01870, EC 2.4.2.10). Catalysed by orotate phosphoribosyltransferase: J4H86_16875.
Step 6: Orotidine 5'-phosphate <=> UMP. Orotidine 5'-phosphate <=> UMP + CO2 (R00965, EC 4.1.1.23). Catalysed by orotidine-5'-phosphate decarboxylase: pyrF (J4H86_05300).

Reaction sequence 51 (genes listed for only part of it)
Step 1: L-Leucine <=> 4-Methyl-2-oxopentanoate. L-Leucine + 2-Oxoglutarate <=> 4-Methyl-2-oxopentanoate + L-Glutamate (R01090, EC 2.6.1.42). Catalysed by branched-chain amino acid aminotransferase: J4H86_23070, J4H86_25520.
Step 2: 4-Methyl-2-oxopentanoate + Enzyme N6-(lipoyl)lysine => [Dihydrolipoyllysine-residue (2-methylpropanoyl)transferase] S-(3-methylbutanoyl)dihydrolipoyllysine. 4-Methyl-2-oxopentanoate + Thiamin diphosphate <=> 3-Methyl-1-hydroxybutyl-ThPP + CO2 (R07601, EC 1.2.4.4). Catalysed by 2-oxoisovalerate dehydrogenase E1 component subunit alpha: pdhA (J4H86_15750), J4H86_25390; 2-oxoisovalerate dehydrogenase E1 component subunit beta: J4H86_15755, J4H86_25385. Then: 3-Methyl-1-hydroxybutyl-ThPP + Enzyme N6-(lipoyl)lysine <=> [Dihydrolipoyllysine-residue (2-methylpropanoyl)transferase] S-(3-methylbutanoyl)dihydrolipoyllysine + Thiamin diphosphate (R07602, EC 1.2.4.4). Catalysed by 2-oxoisovalerate dehydrogenase E1 component subunit alpha: pdhA, J4H86_25390; 2-oxoisovalerate dehydrogenase E1 component subunit beta: J4H86_15755, J4H86_25385.
Step 3: [Dihydrolipoyllysine-residue (2-methylpropanoyl)transferase] S-(3-methylbutanoyl)dihydrolipoyllysine <=> 3-Methylbutanoyl-CoA + Enzyme N6-(dihydrolipoyl)lysine. 3-Methylbutanoyl-CoA + Enzyme N6-(dihydrolipoyl)lysine <=> CoA + [Dihydrolipoyllysine-residue (2-methylpropanoyl)transferase] S-(3-methylbutanoyl)dihydrolipoyllysine (R04097, EC 2.3.1.168). Catalysed by 2-oxoisovalerate dehydrogenase E2 component (dihydrolipoyl transacylase): J4H86_15760, J4H86_25380.
Step 4: Enzyme N6-(dihydrolipoyl)lysine <=> Enzyme N6-(lipoyl)lysine. Reaction R07618 (lpdA), as in step 6 of reaction sequence 1.
Step 5: From the product of step 3: 3-Methylbutanoyl-CoA <=> 3-Methylcrotonyl-CoA. Reaction R04095. No gene is listed for this step.
Step 6: 3-Methylcrotonyl-CoA <=> 3-Methylglutaconyl-CoA. ATP + 3-Methylcrotonyl-CoA + HCO3- <=> ADP + Orthophosphate + 3-Methylglutaconyl-CoA (R04138, EC 6.4.1.4). Catalysed by 3-methylcrotonyl-CoA carboxylase alpha subunit: J4H86_06035.
Step 7: 3-Methylglutaconyl-CoA <=> (S)-3-Hydroxy-3-methylglutaryl-CoA. Reaction R02085. No gene is listed for this step.
Step 8: (S)-3-Hydroxy-3-methylglutaryl-CoA <=> Acetoacetate. (S)-3-Hydroxy-3-methylglutaryl-CoA <=> Acetyl-CoA + Acetoacetate (R01360, EC 4.1.3.4). Catalysed by hydroxymethylglutaryl-CoA lyase: J4H86_15875.

Reaction sequence 52 (genes listed for only part of it)
Step 1: Chorismate <=> Isochorismate (R01717, EC 5.4.4.2). Catalysed by menaquinone-specific isochorismate synthase: J4H86_03795.
Step 2: Isochorismate <=> 2-Succinyl-5-enolpyruvyl-6-hydroxy-3-cyclohexene-1-carboxylate. Isochorismate + 2-Oxoglutarate <=> 2-Succinyl-5-enolpyruvyl-6-hydroxy-3-cyclohexene-1-carboxylate + CO2 (R08165, EC 2.2.1.9). Catalysed by 2-succinyl-5-enolpyruvyl-6-hydroxy-3-cyclohexene-1-carboxylate synthase: menD (J4H86_03835).
Step 3: 2-Succinyl-5-enolpyruvyl-6-hydroxy-3-cyclohexene-1-carboxylate <=> (1R,6R)-6-Hydroxy-2-succinylcyclohexa-2,4-diene-1-carboxylate. Reaction R08166. No gene is listed for this step.
Step 4: (1R,6R)-6-Hydroxy-2-succinylcyclohexa-2,4-diene-1-carboxylate <=> 2-Succinylbenzoate. 2-Succinylbenzoate + H2O <=> (1R,6R)-6-Hydroxy-2-succinylcyclohexa-2,4-diene-1-carboxylate (R04031, EC 4.2.1.113). Catalysed by o-succinylbenzoate synthase: J4H86_03840, J4H86_05985.
Step 5: 2-Succinylbenzoate <=> 2-Succinylbenzoyl-CoA. ATP + 2-Succinylbenzoate + CoA <=> AMP + Diphosphate + 2-Succinylbenzoyl-CoA (R04030, EC 6.2.1.26). Catalysed by o-succinylbenzoate---CoA ligase: J4H86_03850.
Step 6: 2-Succinylbenzoyl-CoA <=> 1,4-Dihydroxy-2-naphthoyl-CoA. 2-Succinylbenzoyl-CoA <=> 1,4-Dihydroxy-2-naphthoyl-CoA + H2O (R07263, EC 4.1.3.36). Catalysed by naphthoate synthase: menB (J4H86_03845).
Step 7: 1,4-Dihydroxy-2-naphthoyl-CoA <=> 1,4-Dihydroxy-2-naphthoate. Reaction R07262. No gene is listed for this step.
Step 8: 1,4-Dihydroxy-2-naphthoate + all-trans-Polyprenyl diphosphate <=> Demethylmenaquinol. all-trans-Polyprenyl diphosphate + 1,4-Dihydroxy-2-naphthoate <=> Demethylmenaquinol + Diphosphate + CO2 (R10757, EC 2.5.1.74). Catalysed by 1,4-dihydroxy-2-naphthoate polyprenyltransferase: J4H86_07965.
Step 9: Demethylmenaquinol <=> Menaquinol. Demethylmenaquinol + S-Adenosyl-L-methionine <=> Menaquinol + S-Adenosyl-L-homocysteine (R09736, EC 2.1.1.163). Catalysed by demethylmenaquinone methyltransferase / 2-methoxy-6-polyprenyl-1,4-benzoquinol methylase: J4H86_19325.

Reaction sequence 53 (genes listed for only part of it)
Step 1: Sulfur-carrier protein <=> Adenylyl-[sulfur-carrier protein]. Reaction R07459. No gene is listed for this step.
Step 2: Adenylyl-[sulfur-carrier protein] <=> Thiocarboxy-[sulfur-carrier protein]. [Enzyme]-S-sulfanylcysteine + Adenylyl-[sulfur-carrier protein] + Reduced acceptor <=> AMP + Thiocarboxy-[sulfur-carrier protein] + [Enzyme]-cysteine + Acceptor (R07461, EC 2.8.1.4). Catalysed by tRNA uracil 4-sulfurtransferase: thiI (J4H86_05430).
Step 3: New starting compound: Glycine <=> Iminoglycine. Glycine + Oxygen <=> Iminoglycine + Hydrogen peroxide (R07463, EC 1.4.3.19). Catalysed by glycine oxidase: thiO (J4H86_05385).
Step 4: 1-Deoxy-D-xylulose 5-phosphate + Iminoglycine + Thiocarboxy-[sulfur-carrier protein] <=> 2-[(2R,5Z)-2-Carboxy-4-methylthiazol-5(2H)-ylidene]ethyl phosphate. 1-Deoxy-D-xylulose 5-phosphate + Iminoglycine + Thiocarboxy-[sulfur-carrier protein] <=> 2-[(2R,5Z)-2-Carboxy-4-methylthiazol-5(2H)-ylidene]ethyl phosphate + Sulfur-carrier protein + 2 H2O (R10247, EC 2.8.1.10). Catalysed by thiazole synthase: J4H86_05395.
Step 5: 2-[(2R,5Z)-2-Carboxy-4-methylthiazol-5(2H)-ylidene]ethyl phosphate <=> 2-(2-Carboxy-4-methylthiazol-5-yl)ethyl phosphate. Reaction R09977. No gene is listed for this step.
Step 6: New starting compound: Aminoimidazole ribotide <=> 4-Amino-2-methyl-5-(phosphooxymethyl)pyrimidine. Aminoimidazole ribotide + S-Adenosyl-L-methionine <=> 4-Amino-2-methyl-5-(phosphooxymethyl)pyrimidine + 5'-Deoxyadenosine + L-Methionine + Formate + CO (R03472, EC 4.1.99.17). Catalysed by phosphomethylpyrimidine synthase: thiC (J4H86_10830).
Step 7: 4-Amino-2-methyl-5-(phosphooxymethyl)pyrimidine <=> 4-Amino-5-hydroxymethyl-2-methylpyrimidine diphosphate. ATP + 4-Amino-2-methyl-5-(phosphooxymethyl)pyrimidine <=> ADP + 4-Amino-5-hydroxymethyl-2-methylpyrimidine diphosphate (R04509, EC 2.7.4.7). Catalysed by hydroxymethylpyrimidine/phosphomethylpyrimidine kinase: thiD (J4H86_09705).
Step 8: 4-Amino-5-hydroxymethyl-2-methylpyrimidine diphosphate + 2-(2-Carboxy-4-methylthiazol-5-yl)ethyl phosphate <=> Thiamin monophosphate. 4-Amino-5-hydroxymethyl-2-methylpyrimidine diphosphate + 2-(2-Carboxy-4-methylthiazol-5-yl)ethyl phosphate <=> Thiamin monophosphate + Diphosphate + CO2 (R10712, EC 2.5.1.3). Catalysed by thiamine-phosphate pyrophosphorylase: J4H86_05375.
Step 9: Thiamin monophosphate <=> Thiamin diphosphate. ATP + Thiamin monophosphate <=> ADP + Thiamin diphosphate (R00617, EC 2.7.4.16). Catalysed by thiamine-monophosphate kinase: J4H86_23235.

Reaction sequence 54 (genes listed for only part of it)
Step 1: Phosphoenolpyruvate + D-Erythrose 4-phosphate <=> 2-Dehydro-3-deoxy-D-arabino-heptonate 7-phosphate. Phosphoenolpyruvate + D-Erythrose 4-phosphate + H2O <=> 2-Dehydro-3-deoxy-D-arabino-heptonate 7-phosphate + Orthophosphate (R01826, EC 2.5.1.54). Catalysed by 3-deoxy-7-phosphoheptulonate synthase: J4H86_10815; 3-deoxy-7-phosphoheptulonate synthase: aroF (J4H86_05425).
Step 2: 2-Dehydro-3-deoxy-D-arabino-heptonate 7-phosphate <=> 3-Dehydroquinate. 2-Dehydro-3-deoxy-D-arabino-heptonate 7-phosphate <=> 3-Dehydroquinate + Orthophosphate (R03083, EC 4.2.3.4). Catalysed by 3-dehydroquinate synthase: aroB (J4H86_04995).
Step 3: 3-Dehydroquinate <=> 3-Dehydroshikimate. 3-Dehydroquinate <=> 3-Dehydroshikimate + H2O (R03084, EC 4.2.1.10). Catalysed by 3-dehydroquinate dehydratase II: aroQ (J4H86_01435).
Step 4: 3-Dehydroshikimate <=> Shikimate. Reaction R02413. No gene is listed for this step.
Step 5: Shikimate <=> Shikimate 3-phosphate. ATP + Shikimate <=> ADP + Shikimate 3-phosphate (R02412, EC 2.7.1.71). Catalysed by shikimate kinase: J4H86_05000.
Step 6: Shikimate 3-phosphate <=> 5-O-(1-Carboxyvinyl)-3-phosphoshikimate. Phosphoenolpyruvate + Shikimate 3-phosphate <=> Orthophosphate + 5-O-(1-Carboxyvinyl)-3-phosphoshikimate (R03460, EC 2.5.1.19). Catalysed by 3-phosphoshikimate 1-carboxyvinyltransferase: aroA (J4H86_10765).
Step 7: 5-O-(1-Carboxyvinyl)-3-phosphoshikimate <=> Chorismate. 5-O-(1-Carboxyvinyl)-3-phosphoshikimate <=> Chorismate + Orthophosphate (R01714, EC 4.2.3.5). Catalysed by chorismate synthase: aroC (J4H86_05005).

Reaction sequence 55 (genes listed for only part of it)
Step 1: GTP <=> 2,5-Diamino-6-(5-phospho-D-ribosylamino)pyrimidin-4(3H)-one. GTP + 4 H2O <=> Formate + 2,5-Diamino-6-(5-phospho-D-ribosylamino)pyrimidin-4(3H)-one + 2 Orthophosphate (R00425, EC 3.5.4.25). Catalysed by GTP cyclohydrolase II: J4H86_07190; 3,4-dihydroxy 2-butanone 4-phosphate synthase / GTP cyclohydrolase II: J4H86_07190, J4H86_05190.
Step 2: 2,5-Diamino-6-(5-phospho-D-ribosylamino)pyrimidin-4(3H)-one <=> 5-Amino-6-(5'-phosphoribosylamino)uracil. Reaction R03459. No gene is listed for this step.
Step 3: 5-Amino-6-(5'-phosphoribosylamino)uracil <=> 5-Amino-6-(5'-phospho-D-ribitylamino)uracil. Reaction R03458. No gene is listed for this step.
Step 4: 5-Amino-6-(5'-phospho-D-ribitylamino)uracil <=> 5-Amino-6-(1-D-ribitylamino)uracil. Reaction R07280. No gene is listed for this step.
Step 5: New starting compound: D-Ribulose 5-phosphate <=> L-3,4-Dihydroxybutan-2-one 4-phosphate. D-Ribulose 5-phosphate <=> L-3,4-Dihydroxybutan-2-one 4-phosphate + Formate (R07281, EC 4.1.99.12). Catalysed by 3,4-dihydroxy 2-butanone 4-phosphate synthase / GTP cyclohydrolase II: J4H86_07190, J4H86_05190.
Step 6: 5-Amino-6-(1-D-ribitylamino)uracil + L-3,4-Dihydroxybutan-2-one 4-phosphate <=> 6,7-Dimethyl-8-(D-ribityl)lumazine. 5-Amino-6-(1-D-ribitylamino)uracil + L-3,4-Dihydroxybutan-2-one 4-phosphate <=> 6,7-Dimethyl-8-(D-ribityl)lumazine + 2 H2O + Orthophosphate (R04457, EC 2.5.1.78). Catalysed by 6,7-dimethyl-8-ribityllumazine synthase: J4H86_05185.
Step 7: 6,7-Dimethyl-8-(D-ribityl)lumazine <=> Riboflavin. 2 6,7-Dimethyl-8-(D-ribityl)lumazine <=> Riboflavin + 5-Amino-6-(1-D-ribitylamino)uracil (R00066, EC 2.5.1.9). Catalysed by riboflavin synthase: J4H86_05195.
Step 8: Riboflavin <=> FMN. ATP + Riboflavin <=> ADP + FMN (R00549, EC 2.7.1.26). Catalysed by riboflavin kinase / FMN adenylyltransferase: J4H86_08010.
Step 9: FMN <=> FAD. ATP + FMN <=> Diphosphate + FAD (R00161, EC 2.7.7.2). Catalysed by riboflavin kinase / FMN adenylyltransferase: J4H86_08010.

Reaction sequence 56 (genes listed for only part of it)
Step 1: Glycine <=> L-Serine. Reaction R00945 (J4H86_10800), as in step 1 of reaction sequence 26.
Step 2: L-Serine <=> Hydroxypyruvate. L-Serine + Glyoxylate <=> Hydroxypyruvate + Glycine (R00588, EC 2.6.1.45). Catalysed by alanine-glyoxylate transaminase / serine-glyoxylate transaminase / serine-pyruvate transaminase: J4H86_03585, J4H86_13540.
Step 3: Hydroxypyruvate <=> D-Glycerate. Reaction R01388. No gene is listed for this step.
Step 4: D-Glycerate <=> 2-Phospho-D-glycerate. D-Glycerate + ATP <=> 2-Phospho-D-glycerate + ADP (R08572, EC 2.7.1.165). Catalysed by glycerate 2-kinase: J4H86_05565.
Step 5: 2-Phospho-D-glycerate <=> Phosphoenolpyruvate. Reaction R00658 (eno), as in step 9 of reaction sequence 42.
Step 6: Phosphoenolpyruvate <=> Oxaloacetate. Reaction R00345 (J4H86_20285), as in step 3 of reaction sequence 40.
Step 7: Oxaloacetate <=> (S)-Malate. Reaction R00342 (mdh), as in step 10 of reaction sequence 1.
Step 8: (S)-Malate <=> L-Malyl-CoA. Reaction R01256. No gene is listed for this step.
Step 9: L-Malyl-CoA <=> Glyoxylate. Reaction R00473. No gene is listed for this step.
Step 10: Glyoxylate <=> Glycine. Reaction R00588 (J4H86_03585, J4H86_13540), as in step 2 of reaction sequence 56.

Reaction sequence 57
Step 1: 5-Amino-6-(1-D-ribitylamino)uracil <=> 5-Amino-5-(4-hydroxybenzyl)-6-(D-ribitylimino)-5,6-dihydrouracil. 5-Amino-6-(1-D-ribitylamino)uracil + L-Tyrosine + S-Adenosyl-L-methionine <=> 5-Amino-5-(4-hydroxybenzyl)-6-(D-ribitylimino)-5,6-dihydrouracil + Iminoglycine + L-Methionine + 5'-Deoxyadenosine (R12161, EC 2.5.1.147). Catalysed by FO synthase: J4H86_12310.
Step 2: 5-Amino-5-(4-hydroxybenzyl)-6-(D-ribitylimino)-5,6-dihydrouracil <=> 7,8-Didemethyl-8-hydroxy-5-deazariboflavin. 5-Amino-5-(4-hydroxybenzyl)-6-(D-ribitylimino)-5,6-dihydrouracil + S-Adenosyl-L-methionine <=> 7,8-Didemethyl-8-hydroxy-5-deazariboflavin + Ammonia + L-Methionine + 5'-Deoxyadenosine (R12162, EC 4.3.1.32). Catalysed by FO synthase: J4H86_12310.
Step 3: New starting compound: (2S)-2-Phospholactate <=> (2S)-Lactyl-2-diphospho-5'-guanosine. (2S)-2-Phospholactate + GTP <=> (2S)-Lactyl-2-diphospho-5'-guanosine + Diphosphate (R09397, EC 2.7.7.68). Catalysed by 2-phospho-L-lactate/phosphoenolpyruvate guanylyltransferase: cofC (J4H86_23140).
Step 4: (2S)-Lactyl-2-diphospho-5'-guanosine + 7,8-Didemethyl-8-hydroxy-5-deazariboflavin <=> Coenzyme F420-0. 7,8-Didemethyl-8-hydroxy-5-deazariboflavin + (2S)-Lactyl-2-diphospho-5'-guanosine <=> Coenzyme F420-0 + GMP (R09398, EC 2.7.8.28). Catalysed by LPPG:FO 2-phospho-L-lactate transferase: J4H86_12275.
Step 5: Coenzyme F420-0 <=> Coenzyme F420-1. Coenzyme F420-0 + GTP + L-Glutamate <=> Coenzyme F420-1 + GDP + Orthophosphate (R09399, EC 6.3.2.31). Catalysed by dehydro coenzyme F420 reductase / coenzyme F420-0:L-glutamate ligase / coenzyme F420-1:gamma-L-glutamate ligase: J4H86_12280.
Step 6: Coenzyme F420-1 <=> Coenzyme F420. Coenzyme F420-1 + GTP + L-Glutamate <=> Coenzyme F420 + GDP + Orthophosphate (R09400, EC 6.3.2.34). Catalysed by dehydro coenzyme F420 reductase / coenzyme F420-0:L-glutamate ligase / coenzyme F420-1:gamma-L-glutamate ligase: J4H86_12280.

Name of this pathway: Metabolic pathways - Spiractinospora alimapuensis
KEGG pathway saiu01100
